Gut microbiome atlas model msp_0003: Nicotinate and nicotinamide metabolism
Organism: Bacteroides cellulosilyticus (metagenomic species pangenome msp_0003)
21 reactions.
The model file names no subsystems; reactions are grouped by the subsystem or pathway that their identifiers have in BiGG, VMH, KEGG or MetaCyc, so a group may be only a fragment of its pathway.

- H2O + NAD => AMP + Nicotinamide ribonucleotide in the cytosol. NAD+ phosphohydrolase (EC 3.6.1.22, 3.6.1.9), no gene assigned.
- ATP + Nicotinamide ribonucleotide <=> NAD + PPi in the cytosol. ATP:nicotinamide-nucleotide adenylyltransferase (EC 2.7.7.1, 2.7.7.18), no gene assigned.
- H2O + Nicotinamide ribonucleotide => NH3 + Nicotinate ribonucleotide in the cytosol. Nicotinamide-D-ribonucleotide amidohydrolase (EC 3.5.1.42), no gene assigned.
- PPi + Nicotinate ribonucleotide <=> H+ + PRPP + Niacin in the cytosol. Nicotinate D-ribonucleotide:pyrophosphate phosphoribosyltransferase (EC 2.4.2.11), no gene assigned.
- CO2 + PPi + Nicotinate ribonucleotide <=> 2 H+ + PRPP + Quinolinate in the cytosol. Nicotinate-nucleotide:pyrophosphate phosphoribosyltransferase (EC 2.4.2.19), no gene assigned.
- Phosphate + Nicotinate D-ribonucleoside <=> Niacin + Ribose 1-phosphate in the cytosol. Nicotinate D-ribonucleoside:orthophosphate ribosyltransferase (EC 2.4.2.1), no gene assigned.
- Phosphate + N-Ribosylnicotinamide <=> Nicotinamide + Ribose 1-phosphate in the cytosol. N-Ribosylnicotinamide:orthophosphate ribosyltransferase (EC 2.4.2.1), no gene assigned.
- H2O + Nicotinamide => NH3 + Niacin in the cytosol. Nicotinamide amidohydrolase (EC 3.5.1.19), no gene assigned.
- ATP + Nicotinate ribonucleotide <=> PPi + Deamido-NAD in the cytosol. ATP:nicotinamide-nucleotide adenylyltransferase (EC 2.7.7.1, 2.7.7.18), no gene assigned.
- ATP + NH3 + Deamido-NAD => NAD + PPi + AMP in the cytosol. Deamino-NAD+:ammonia ligase (AMP-forming) (EC 6.3.1.5), no gene assigned.
- H2O + ATP + L-Glutamine + Deamido-NAD => NAD + PPi + AMP + L-Glutamate in the cytosol. Deamido-NAD+:L-glutamine amido-ligase (AMP-forming) (EC 6.3.5.1), no gene assigned.
- H2O + Deamido-NAD => AMP + Nicotinate ribonucleotide in the cytosol. Deamino-NAD+ nucleotidohydrolase (EC 3.6.1.9, 3.6.1.22), no gene assigned.
- H2O + Nicotinate ribonucleotide => Phosphate + H+ + Nicotinate D-ribonucleoside in the cytosol. Nicotinate D-ribonucleotide phosphohydrolase (EC 3.1.3.5), no gene assigned.
- H2O + Nicotinamide ribonucleotide => Phosphate + H+ + N-Ribosylnicotinamide in the cytosol. Nicotinamide ribonucleotide phosphohydrolase (EC 3.1.3.5), no gene assigned.
- H2O + N-Ribosylnicotinamide => H+ + D-Ribose + Nicotinamide in the cytosol. N-Ribosylnicotinamide ribohydrolase (EC 3.2.2.1), no gene assigned.
- ATP + NAD => NADP + ADP in the cytosol. ATP:NAD+ 2'-phosphotransferase (EC 2.7.1.23), no gene assigned.
- O2 + L-Aspartate => H2O2 + H+ + Iminoaspartate in the cytosol. L-aspartate oxidase (EC 1.4.3.16), no gene assigned.
- Glycerone-phosphate + Iminoaspartate => 2 H2O + Phosphate + H+ + Quinolinate in the cytosol. quinolinate synthase (EC 2.5.1.72), no gene assigned.
- H2O + Maleamate => NH3 + Maleate in the cytosol. Pyrazinamidase (EC 3.5.1.-), no gene assigned.
- NADP + L-Aspartate => NADPH + 2 H+ + Iminoaspartate in the cytosol. L-aspartate:NADP+ oxidoreductase (deaminating) (EC 1.4.1.21), no gene assigned.
- NAD + L-Aspartate => NADH + 2 H+ + Iminoaspartate in the cytosol. L-aspartate:NAD+ oxidoreductase (deaminating) (EC 1.4.1.21), no gene assigned.